A KEGG organism pathway
Organism: Novosphingobium aromaticivorans (Prokaryotes > Bacteria > Alphaproteobacteria > Novosphingobium) (part 1 of 3)
Derived from the reference map by orthology, which does not show that the pathway is active here.

Reaction sequence 1
1. Pyruvate <=> (S)-2-Acetolactate. (S)-2-Acetolactate + CO2 <=> 2 Pyruvate (R00226, EC 2.2.1.6). Catalysed by acetolactate synthase I/II/III large subunit: Saro_2261, Saro_2379; acetolactate synthase I/III small subunit: Saro_2262.
2. (S)-2-Acetolactate <=> 3-Hydroxy-3-methyl-2-oxobutanoic acid (R05071, EC 1.1.1.86). Catalysed by ketol-acid reductoisomerase: Saro_2263.
3. 3-Hydroxy-3-methyl-2-oxobutanoic acid <=> (R)-2,3-Dihydroxy-3-methylbutanoate. (R)-2,3-Dihydroxy-3-methylbutanoate + NADP+ <=> 3-Hydroxy-3-methyl-2-oxobutanoic acid + NADPH + H+ (R04440, EC 1.1.1.86). Catalysed by ketol-acid reductoisomerase: Saro_2263.
Alternative to steps 2-3: (S)-2-Acetolactate => (R)-2,3-Dihydroxy-3-methylbutanoate. (R)-2,3-Dihydroxy-3-methylbutanoate + NADP+ <=> (S)-2-Acetolactate + NADPH + H+ (R04439, EC 1.1.1.86). Catalysed by ketol-acid reductoisomerase: Saro_2263.
4. (R)-2,3-Dihydroxy-3-methylbutanoate <=> 3-Methyl-2-oxobutanoic acid. (R)-2,3-Dihydroxy-3-methylbutanoate <=> 3-Methyl-2-oxobutanoic acid + H2O (R04441, EC 4.2.1.9). Catalysed by dihydroxy-acid dehydratase: Saro_1784.
5. 3-Methyl-2-oxobutanoic acid <=> L-Valine. L-Valine + 2-Oxoglutarate <=> 3-Methyl-2-oxobutanoic acid + L-Glutamate (R01214, EC 2.6.1.42). Catalysed by branched-chain amino acid aminotransferase: Saro_2671.
6. New starting compound: 2-Oxobutanoate <=> (S)-2-Aceto-2-hydroxybutanoate. Pyruvate + 2-Oxobutanoate <=> (S)-2-Aceto-2-hydroxybutanoate + CO2 (R08648, EC 2.2.1.6). Catalysed by acetolactate synthase I/II/III large subunit: Saro_2261, Saro_2379; acetolactate synthase I/III small subunit: Saro_2262.
7. (S)-2-Aceto-2-hydroxybutanoate <=> (R)-3-Hydroxy-3-methyl-2-oxopentanoate (R05069, EC 1.1.1.86). Catalysed by ketol-acid reductoisomerase: Saro_2263.
8. (R)-3-Hydroxy-3-methyl-2-oxopentanoate <=> (R)-2,3-Dihydroxy-3-methylpentanoate. (R)-2,3-Dihydroxy-3-methylpentanoate + NADP+ <=> (R)-3-Hydroxy-3-methyl-2-oxopentanoate + NADPH + H+ (R05068, EC 1.1.1.86). Catalysed by ketol-acid reductoisomerase: Saro_2263.
9. (R)-2,3-Dihydroxy-3-methylpentanoate <=> (S)-3-Methyl-2-oxopentanoic acid. (R)-2,3-Dihydroxy-3-methylpentanoate <=> (S)-3-Methyl-2-oxopentanoic acid + H2O (R05070, EC 4.2.1.9). Catalysed by dihydroxy-acid dehydratase: Saro_1784.
10. (S)-3-Methyl-2-oxopentanoic acid <=> L-Isoleucine. L-Isoleucine + 2-Oxoglutarate <=> (S)-3-Methyl-2-oxopentanoic acid + L-Glutamate (R02199, EC 2.6.1.42). Catalysed by branched-chain amino acid aminotransferase: Saro_2671.

Reaction sequence 2
1. 5-Phospho-alpha-D-ribose 1-diphosphate <=> 1-(5-Phospho-D-ribosyl)-ATP. 1-(5-Phospho-D-ribosyl)-ATP + Diphosphate <=> ATP + 5-Phospho-alpha-D-ribose 1-diphosphate (R01071, EC 2.4.2.17). Catalysed by ATP phosphoribosyltransferase: Saro_2919; ATP phosphoribosyltransferase regulatory subunit: Saro_2681.
2. 1-(5-Phospho-D-ribosyl)-ATP <=> Phosphoribosyl-AMP. 1-(5-Phospho-D-ribosyl)-ATP + H2O <=> Phosphoribosyl-AMP + Diphosphate (R04035, EC 3.6.1.31). Catalysed by phosphoribosyl-ATP pyrophosphohydrolase: Saro_1011.
3. Phosphoribosyl-AMP <=> 5-(5-Phospho-D-ribosylaminoformimino)-1-(5-phosphoribosyl)-imidazole-4-carboxamide. Phosphoribosyl-AMP + H2O <=> 5-(5-Phospho-D-ribosylaminoformimino)-1-(5-phosphoribosyl)-imidazole-4-carboxamide (R04037, EC 3.5.4.19). Catalysed by phosphoribosyl-AMP cyclohydrolase: Saro_2107.
4. 5-(5-Phospho-D-ribosylaminoformimino)-1-(5-phosphoribosyl)-imidazole-4-carboxamide <=> N-(5'-Phospho-D-1'-ribulosylformimino)-5-amino-1-(5''-phospho-D-ribosyl)-4-imidazolecarboxamide (R04640, EC 5.3.1.16). Catalysed by phosphoribosylformimino-5-aminoimidazole carboxamide ribotide isomerase: Saro_1009.
5. N-(5'-Phospho-D-1'-ribulosylformimino)-5-amino-1-(5''-phospho-D-ribosyl)-4-imidazolecarboxamide <=> D-erythro-1-(Imidazol-4-yl)glycerol 3-phosphate. N-(5'-Phospho-D-1'-ribulosylformimino)-5-amino-1-(5''-phospho-D-ribosyl)-4-imidazolecarboxamide + L-Glutamine <=> D-erythro-1-(Imidazol-4-yl)glycerol 3-phosphate + 1-(5'-Phosphoribosyl)-5-amino-4-imidazolecarboxamide + L-Glutamate (R04558, EC 4.3.2.10). Catalysed by imidazole glycerol-phosphate synthase subunit HisF: Saro_1010; imidazole glycerol-phosphate synthase subunit HisH: Saro_1007.
6. D-erythro-1-(Imidazol-4-yl)glycerol 3-phosphate <=> 3-(Imidazol-4-yl)-2-oxopropyl phosphate. D-erythro-1-(Imidazol-4-yl)glycerol 3-phosphate <=> 3-(Imidazol-4-yl)-2-oxopropyl phosphate + H2O (R03457, EC 4.2.1.19). Catalysed by imidazoleglycerol-phosphate dehydratase: Saro_1006.
7. 3-(Imidazol-4-yl)-2-oxopropyl phosphate <=> L-Histidinol phosphate. L-Histidinol phosphate + 2-Oxoglutarate <=> 3-(Imidazol-4-yl)-2-oxopropyl phosphate + L-Glutamate (R03243, EC 2.6.1.9). Catalysed by histidinol-phosphate aminotransferase: Saro_0695.
8. L-Histidinol phosphate <=> L-Histidinol. L-Histidinol phosphate + H2O <=> L-Histidinol + Orthophosphate (R03013, EC 3.1.3.15). Catalysed by histidinol-phosphatase: Saro_0975.
9. L-Histidinol <=> L-Histidinal. L-Histidinol + NAD+ <=> L-Histidinal + NADH + H+ (R03012, EC 1.1.1.23). Catalysed by histidinol dehydrogenase: Saro_2920.
10. L-Histidinal <=> L-Histidine. L-Histidinal + H2O + NAD+ <=> L-Histidine + NADH + H+ (R01163, EC 1.1.1.23). Catalysed by histidinol dehydrogenase: Saro_2920.

Reaction sequence 3
1. Phosphoenolpyruvate + D-Erythrose 4-phosphate <=> 2-Dehydro-3-deoxy-D-arabino-heptonate 7-phosphate. Phosphoenolpyruvate + D-Erythrose 4-phosphate + H2O <=> 2-Dehydro-3-deoxy-D-arabino-heptonate 7-phosphate + Orthophosphate (R01826, EC 2.5.1.54). Catalysed by 3-deoxy-7-phosphoheptulonate synthase: Saro_0991.
2. 2-Dehydro-3-deoxy-D-arabino-heptonate 7-phosphate <=> 3-Dehydroquinate. 2-Dehydro-3-deoxy-D-arabino-heptonate 7-phosphate <=> 3-Dehydroquinate + Orthophosphate (R03083, EC 4.2.3.4). Catalysed by 3-dehydroquinate synthase: Saro_1899.
3. 3-Dehydroquinate <=> 3-Dehydroshikimate. 3-Dehydroquinate <=> 3-Dehydroshikimate + H2O (R03084, EC 4.2.1.10). Catalysed by 3-dehydroquinate dehydratase II: Saro_2077.
4. 3-Dehydroshikimate <=> Shikimate. Shikimate + NADP+ <=> 3-Dehydroshikimate + NADPH + H+ (R02413, EC 1.1.1.25). Catalysed by shikimate dehydrogenase: Saro_0115.
5. Shikimate <=> Shikimate 3-phosphate. ATP + Shikimate <=> ADP + Shikimate 3-phosphate (R02412, EC 2.7.1.71). Catalysed by shikimate kinase: Saro_1900.
6. Shikimate 3-phosphate <=> 5-O-(1-Carboxyvinyl)-3-phosphoshikimate. Phosphoenolpyruvate + Shikimate 3-phosphate <=> Orthophosphate + 5-O-(1-Carboxyvinyl)-3-phosphoshikimate (R03460, EC 2.5.1.19). Catalysed by 3-phosphoshikimate 1-carboxyvinyltransferase: Saro_1326.
7. 5-O-(1-Carboxyvinyl)-3-phosphoshikimate <=> Chorismate. 5-O-(1-Carboxyvinyl)-3-phosphoshikimate <=> Chorismate + Orthophosphate (R01714, EC 4.2.3.5). Catalysed by chorismate synthase: Saro_0009.

Reaction sequence 4
1. Chorismate <=> Anthranilate. Chorismate + Ammonia <=> Anthranilate + Pyruvate + H2O (R00985, EC 4.1.3.27). Catalysed by anthranilate synthase component I: Saro_2021; anthranilate synthase component II: Saro_2022. Alternatively: Chorismate + L-Glutamine <=> Anthranilate + Pyruvate + L-Glutamate (R00986, EC 4.1.3.27). Catalysed by anthranilate synthase component I: Saro_2021; anthranilate synthase component II: Saro_2022.
2. Anthranilate <=> N-(5-Phospho-D-ribosyl)anthranilate. N-(5-Phospho-D-ribosyl)anthranilate + Diphosphate <=> Anthranilate + 5-Phospho-alpha-D-ribose 1-diphosphate (R01073, EC 2.4.2.18). Catalysed by anthranilate phosphoribosyltransferase: Saro_2023.
3. N-(5-Phospho-D-ribosyl)anthranilate <=> 1-(2-Carboxyphenylamino)-1-deoxy-D-ribulose 5-phosphate (R03509, EC 5.3.1.24). Catalysed by phosphoribosylanthranilate isomerase: Saro_1304.
4. 1-(2-Carboxyphenylamino)-1-deoxy-D-ribulose 5-phosphate <=> Indoleglycerol phosphate. 1-(2-Carboxyphenylamino)-1-deoxy-D-ribulose 5-phosphate <=> Indoleglycerol phosphate + CO2 + H2O (R03508, EC 4.1.1.48). Catalysed by indole-3-glycerol phosphate synthase: Saro_2024.
5. Indoleglycerol phosphate <=> L-Tryptophan. L-Serine + Indoleglycerol phosphate <=> L-Tryptophan + D-Glyceraldehyde 3-phosphate + H2O (R02722, EC 4.2.1.20). Catalysed by tryptophan synthase alpha chain: Saro_1301; tryptophan synthase beta chain: Saro_1302.

Reaction sequence 5
1. Acetyl-CoA + Oxaloacetate <=> Citrate. Citrate + CoA <=> Acetyl-CoA + H2O + Oxaloacetate (R00351, EC 2.3.3.1). Catalysed by citrate synthase: Saro_2032.
2. Citrate <=> cis-Aconitate. Citrate <=> cis-Aconitate + H2O (R01325, EC 4.2.1.3). Catalysed by aconitate hydratase: Saro_0425.
3. cis-Aconitate <=> Isocitrate. Isocitrate <=> cis-Aconitate + H2O (R01900, EC 4.2.1.3). Catalysed by aconitate hydratase: Saro_0425.
4. Isocitrate <=> Glyoxylate. Isocitrate <=> Succinate + Glyoxylate (R00479, EC 4.1.3.1). Catalysed by isocitrate/methylisocitrate lyase: Saro_1029.
5. Acetyl-CoA + Glyoxylate <=> (S)-Malate. (S)-Malate + CoA <=> Acetyl-CoA + H2O + Glyoxylate (R00472, EC 2.3.3.9). Catalysed by malate synthase: Saro_0885.
6. (S)-Malate <=> Oxaloacetate. (S)-Malate + NAD+ <=> Oxaloacetate + NADH + H+ (R00342, EC 1.1.1.37). Catalysed by malate dehydrogenase: Saro_1182.

Reaction sequence 6
1. L-Aspartate <=> 4-Phospho-L-aspartate. ATP + L-Aspartate <=> ADP + 4-Phospho-L-aspartate (R00480, EC 2.7.2.4). Catalysed by aspartate kinase: Saro_3304.
2. 4-Phospho-L-aspartate <=> L-Aspartate 4-semialdehyde. L-Aspartate 4-semialdehyde + Orthophosphate + NADP+ <=> 4-Phospho-L-aspartate + NADPH + H+ (R02291, EC 1.2.1.11). Catalysed by aspartate-semialdehyde dehydrogenase: Saro_1410.
3. L-Aspartate 4-semialdehyde <=> L-Homoserine. L-Homoserine + NAD+ <=> L-Aspartate 4-semialdehyde + NADH + H+ (R01773, EC 1.1.1.3). Catalysed by homoserine dehydrogenase: Saro_0019. Alternatively: L-Homoserine + NADP+ <=> L-Aspartate 4-semialdehyde + NADPH + H+ (R01775, EC 1.1.1.3). Catalysed by homoserine dehydrogenase: Saro_0019.
4. L-Homoserine <=> O-Phospho-L-homoserine. ATP + L-Homoserine <=> ADP + O-Phospho-L-homoserine (R01771, EC 2.7.1.39). Catalysed by homoserine kinase type II: Saro_1086.
5. O-Phospho-L-homoserine <=> L-Threonine. O-Phospho-L-homoserine + H2O <=> L-Threonine + Orthophosphate (R01466, EC 4.2.3.1). Catalysed by threonine synthase: Saro_0921.

Reaction sequence 7 (genes listed for only part of it)
1. Geranylgeranyl diphosphate <=> Prephytoene diphosphate. 2 Geranylgeranyl diphosphate <=> Diphosphate + Prephytoene diphosphate (R02065, EC 2.5.1.32). Catalysed by 15-cis-phytoene synthase: Saro_1814.
2. Prephytoene diphosphate <=> 15-cis-Phytoene. Prephytoene diphosphate <=> Diphosphate + 15-cis-Phytoene (R04218, EC 2.5.1.32). Catalysed by 15-cis-phytoene synthase: Saro_1814.
3. 15-cis-Phytoene <=> 15,9'-dicis-Phytofluene. Reaction R09653. No gene is listed for this step.
4. 15,9'-dicis-Phytofluene <=> 9,15,9'-tricis-zeta-Carotene. Reaction R09654. No gene is listed for this step.
5. 9,15,9'-tricis-zeta-Carotene <=> 9,9'-dicis-zeta-Carotene. Reaction R09655. No gene is listed for this step.
6. 9,9'-dicis-zeta-Carotene <=> 7,9,9'-tricis-Neurosporene. Reaction R09656. No gene is listed for this step.
7. 7,9,9'-tricis-Neurosporene <=> 7,9,7',9'-tetracis-Lycopene. Reaction R09658. No gene is listed for this step.
8. 7,9,7',9'-tetracis-Lycopene <=> Lycopene. Reaction R07512. No gene is listed for this step.
9. From the product of step 2: 15-cis-Phytoene <=> all-trans-Phytofluene. 15-cis-Phytoene + Acceptor <=> all-trans-Phytofluene + Reduced acceptor (R09692, EC 1.3.99.28, 1.3.99.29, 1.3.99.31). Catalysed by phytoene desaturase: Saro_1816.
10. all-trans-Phytofluene <=> all-trans-zeta-Carotene. all-trans-Phytofluene + Acceptor <=> all-trans-zeta-Carotene + Reduced acceptor (R04787, EC 1.3.99.28, 1.3.99.29, 1.3.99.31). Catalysed by phytoene desaturase: Saro_1816.
11. all-trans-zeta-Carotene <=> all-trans-Neurosporene. all-trans-zeta-Carotene + Reduced acceptor + Oxygen <=> all-trans-Neurosporene + 2 H2O + Acceptor (R04798, EC 1.3.99.26, 1.3.99.28, 1.3.99.31). Catalysed by phytoene desaturase: Saro_1816.
12. all-trans-Neurosporene <=> Lycopene. all-trans-Neurosporene + Reduced acceptor + Oxygen <=> Lycopene + Acceptor + 2 H2O (R04800, EC 1.3.99.26, 1.3.99.31). Catalysed by phytoene desaturase: Saro_1816.

Reaction sequence 8
1. 3-Methyl-2-oxobutanoic acid + Acetyl-CoA <=> alpha-Isopropylmalate. alpha-Isopropylmalate + CoA <=> Acetyl-CoA + 3-Methyl-2-oxobutanoic acid + H2O (R01213, EC 2.3.3.13). Catalysed by 2-isopropylmalate synthase: Saro_2267.
2. alpha-Isopropylmalate <=> (2R,3S)-3-Isopropylmalate. alpha-Isopropylmalate <=> 2-Isopropylmaleate + H2O (R03968, EC 4.2.1.33). Catalysed by 3-isopropylmalate/(R)-2-methylmalate dehydratase large subunit: Saro_1170; 3-isopropylmalate/(R)-2-methylmalate dehydratase small subunit: Saro_1173. Then: (2R,3S)-3-Isopropylmalate <=> 2-Isopropylmaleate + H2O (R04001, EC 4.2.1.33). Catalysed by 3-isopropylmalate/(R)-2-methylmalate dehydratase large subunit: Saro_1170; 3-isopropylmalate/(R)-2-methylmalate dehydratase small subunit: Saro_1173.
3. (2R,3S)-3-Isopropylmalate => 4-Methyl-2-oxopentanoate. (2R,3S)-3-Isopropylmalate + NAD+ <=> (2S)-2-Isopropyl-3-oxosuccinate + NADH + H+ (R04426, EC 1.1.1.85). Catalysed by 3-isopropylmalate dehydrogenase: Saro_2662. Then: 4-Methyl-2-oxopentanoate + CO2 <=> (2S)-2-Isopropyl-3-oxosuccinate (R01652). Non-enzymatic.

Reaction sequence 9
1. D-Glucose 1-phosphate <=> dTDP-glucose. dTTP + D-Glucose 1-phosphate <=> Diphosphate + dTDP-glucose (R02328, EC 2.7.7.24). Catalysed by glucose-1-phosphate thymidylyltransferase: Saro_3238.
2. dTDP-glucose <=> dTDP-4-oxo-6-deoxy-D-glucose. dTDP-glucose <=> dTDP-4-oxo-6-deoxy-D-glucose + H2O (R06513, EC 4.2.1.46). Catalysed by dTDP-glucose 4,6-dehydratase: Saro_3235.
3. dTDP-4-oxo-6-deoxy-D-glucose <=> dTDP-4-dehydro-beta-L-rhamnose (R06514, EC 5.1.3.13). Catalysed by dTDP-4-dehydrorhamnose 3,5-epimerase: Saro_3237.
4. dTDP-4-dehydro-beta-L-rhamnose <=> dTDP-L-rhamnose. dTDP-L-rhamnose + NADP+ <=> dTDP-4-dehydro-beta-L-rhamnose + NADPH + H+ (R02777, EC 1.1.1.133). Catalysed by dTDP-4-dehydrorhamnose reductase: Saro_3236.

Reaction sequence 10
1. Lycopene <=> gamma-Carotene (R05341, EC 5.5.1.19). Catalysed by lycopene beta-cyclase: Saro_1817.
2. gamma-Carotene <=> beta-Carotene (R03824, EC 5.5.1.19). Catalysed by lycopene beta-cyclase: Saro_1817.
3. beta-Carotene <=> beta-Cryptoxanthin. beta-Carotene + 2 Reduced ferredoxin + H+ + Oxygen <=> beta-Cryptoxanthin + 2 Oxidized ferredoxin + H2O (R07558, EC 1.14.15.24). Catalysed by beta-carotene 3-hydroxylase: Saro_1168.
4. beta-Cryptoxanthin <=> Zeaxanthin. beta-Cryptoxanthin + 2 Reduced ferredoxin + H+ + Oxygen <=> Zeaxanthin + 2 Oxidized ferredoxin + H2O (R07559, EC 1.14.15.24). Catalysed by beta-carotene 3-hydroxylase: Saro_1168.

Reaction sequence 11
1. Chorismate <=> Prephenate (R01715, EC 5.4.99.5). Catalysed by chorismate mutase: Saro_1352.
2. Prephenate <=> Phenylpyruvate. Prephenate <=> Phenylpyruvate + H2O + CO2 (R01373, EC 4.2.1.51). Catalysed by prephenate dehydratase: Saro_0467.
3. Phenylpyruvate <=> L-Phenylalanine. L-Phenylalanine + 2-Oxoglutarate <=> Phenylpyruvate + L-Glutamate (R00694, EC 2.6.1.1, 2.6.1.57, 2.6.1.9). Catalysed by aspartate aminotransferase: Saro_0446; histidinol-phosphate aminotransferase: Saro_0695; aromatic-amino-acid transaminase: Saro_0792.

Reaction sequence 12
1. Chorismate <=> Prephenate. Reaction R01715 (Saro_1352), as in step 1 of reaction sequence 11.
2. Prephenate <=> L-Arogenate. Oxaloacetate + L-Arogenate <=> L-Aspartate + Prephenate (R01731, EC 2.6.1.57). Catalysed by aromatic-amino-acid transaminase: Saro_0792.
3. L-Arogenate <=> L-Tyrosine. L-Arogenate + NAD+ <=> L-Tyrosine + CO2 + NADH + H+ (R00732, EC 1.3.1.43). Catalysed by cyclohexadieny/prephenate dehydrogenase: Saro_0696.

Reaction sequence 13
1. L-Serine <=> O-Acetyl-L-serine. L-Serine + Acetyl-CoA <=> O-Acetyl-L-serine + CoA (R00586, EC 2.3.1.30). Catalysed by serine O-acetyltransferase: Saro_0902.
2. O-Acetyl-L-serine + Hydrogen sulfide <=> L-Cysteine. O-Acetyl-L-serine + Hydrogen sulfide <=> L-Cysteine + Acetate (R00897, EC 2.5.1.47). Catalysed by cysteine synthase: Saro_1061, Saro_1121, Saro_2103.

Reaction sequence 14 (genes listed for only part of it)
1. L-Glutamate <=> L-Glutamyl-tRNA(Glu). tRNA(Glu) + L-Glutamate + ATP <=> L-Glutamyl-tRNA(Glu) + Diphosphate + AMP (R05578, EC 6.1.1.17). Catalysed by glutamyl-tRNA synthetase: Saro_0967, Saro_2031.
2. L-Glutamyl-tRNA(Glu) <=> (S)-4-Amino-5-oxopentanoate. Reaction R04109. No gene is listed for this step.
3. (S)-4-Amino-5-oxopentanoate <=> 5-Aminolevulinate. 5-Aminolevulinate <=> (S)-4-Amino-5-oxopentanoate (R02272, EC 5.4.3.8). Catalysed by glutamate-1-semialdehyde 2,1-aminomutase: Saro_0248.
4. 5-Aminolevulinate <=> Porphobilinogen. 2 5-Aminolevulinate <=> Porphobilinogen + 2 H2O (R00036, EC 4.2.1.24). Catalysed by porphobilinogen synthase: Saro_0073.
5. Porphobilinogen <=> Hydroxymethylbilane. 4 Porphobilinogen + H2O <=> Hydroxymethylbilane + 4 Ammonia (R00084, EC 2.5.1.61). Catalysed by hydroxymethylbilane synthase: Saro_2786.
6. Hydroxymethylbilane <=> Uroporphyrinogen III. Hydroxymethylbilane <=> Uroporphyrinogen III + H2O (R03165, EC 4.2.1.75). Catalysed by uroporphyrinogen-III synthase: Saro_2787.
7. Uroporphyrinogen III <=> Coproporphyrinogen III. Uroporphyrinogen III <=> Coproporphyrinogen III + 4 CO2 (R03197, EC 4.1.1.37). Catalysed by uroporphyrinogen decarboxylase: Saro_0118.
8. Coproporphyrinogen III <=> Protoporphyrinogen IX. Coproporphyrinogen III + Oxygen <=> Protoporphyrinogen IX + 2 CO2 + 2 H2O (R03220, EC 1.3.3.3). Catalysed by coproporphyrinogen III oxidase: Saro_2536. Alternatively: Coproporphyrinogen III + 2 S-Adenosyl-L-methionine <=> Protoporphyrinogen IX + 2 CO2 + 2 L-Methionine + 2 5'-Deoxyadenosine (R06895, EC 1.3.98.3). Catalysed by oxygen-independent coproporphyrinogen III oxidase: Saro_2569.
9. Protoporphyrinogen IX => Protoporphyrin. Protoporphyrinogen IX + 3 Acceptor <=> Protoporphyrin + 3 Reduced acceptor (R12605, EC 1.3.99.-). Catalysed by protoporphyrinogen IX oxidase: Saro_0119.
10. Protoporphyrin <=> Heme. Protoporphyrin + Fe2+ <=> Heme + 2 H+ (R00310, EC 4.98.1.1). Catalysed by protoporphyrin/coproporphyrin ferrochelatase: Saro_3336.

Reaction sequence 15 (genes listed for only part of it)
1. GTP <=> 2,5-Diamino-6-(5-phospho-D-ribosylamino)pyrimidin-4(3H)-one. GTP + 4 H2O <=> Formate + 2,5-Diamino-6-(5-phospho-D-ribosylamino)pyrimidin-4(3H)-one + 2 Orthophosphate (R00425, EC 3.5.4.25). Catalysed by GTP cyclohydrolase II: Saro_3191; 3,4-dihydroxy 2-butanone 4-phosphate synthase / GTP cyclohydrolase II: Saro_0520, Saro_1473, Saro_1582.
2. 2,5-Diamino-6-(5-phospho-D-ribosylamino)pyrimidin-4(3H)-one <=> 5-Amino-6-(5'-phosphoribosylamino)uracil. 2,5-Diamino-6-(5-phospho-D-ribosylamino)pyrimidin-4(3H)-one + H2O <=> 5-Amino-6-(5'-phosphoribosylamino)uracil + Ammonia (R03459, EC 3.5.4.26). Catalysed by diaminohydroxyphosphoribosylaminopyrimidine deaminase / 5-amino-6-(5-phosphoribosylamino)uracil reductase: Saro_2857.
3. 5-Amino-6-(5'-phosphoribosylamino)uracil <=> 5-Amino-6-(5'-phospho-D-ribitylamino)uracil. 5-Amino-6-(5'-phospho-D-ribitylamino)uracil + NADP+ <=> 5-Amino-6-(5'-phosphoribosylamino)uracil + NADPH + H+ (R03458, EC 1.1.1.193). Catalysed by diaminohydroxyphosphoribosylaminopyrimidine deaminase / 5-amino-6-(5-phosphoribosylamino)uracil reductase: Saro_2857.
4. 5-Amino-6-(5'-phospho-D-ribitylamino)uracil <=> 5-Amino-6-(1-D-ribitylamino)uracil. Reaction R07280. No gene is listed for this step.
5. New starting compound: D-Ribulose 5-phosphate <=> L-3,4-Dihydroxybutan-2-one 4-phosphate. D-Ribulose 5-phosphate <=> L-3,4-Dihydroxybutan-2-one 4-phosphate + Formate (R07281, EC 4.1.99.12). Catalysed by 3,4-dihydroxy 2-butanone 4-phosphate synthase / GTP cyclohydrolase II: Saro_0520, Saro_1473, Saro_1582.
6. 5-Amino-6-(1-D-ribitylamino)uracil + L-3,4-Dihydroxybutan-2-one 4-phosphate <=> 6,7-Dimethyl-8-(D-ribityl)lumazine. 5-Amino-6-(1-D-ribitylamino)uracil + L-3,4-Dihydroxybutan-2-one 4-phosphate <=> 6,7-Dimethyl-8-(D-ribityl)lumazine + 2 H2O + Orthophosphate (R04457, EC 2.5.1.78). Catalysed by 6,7-dimethyl-8-ribityllumazine synthase: Saro_2216.
7. 6,7-Dimethyl-8-(D-ribityl)lumazine <=> Riboflavin. 2 6,7-Dimethyl-8-(D-ribityl)lumazine <=> Riboflavin + 5-Amino-6-(1-D-ribitylamino)uracil (R00066, EC 2.5.1.9). Catalysed by riboflavin synthase: Saro_2858.
8. Riboflavin <=> FMN. ATP + Riboflavin <=> ADP + FMN (R00549, EC 2.7.1.26). Catalysed by riboflavin kinase / FMN adenylyltransferase: Saro_3260.
9. FMN <=> FAD. ATP + FMN <=> Diphosphate + FAD (R00161, EC 2.7.7.2). Catalysed by riboflavin kinase / FMN adenylyltransferase: Saro_3260.

Reaction sequence 16 (genes listed for only part of it)
1. D-Glyceraldehyde 3-phosphate + Pyruvate <=> 1-Deoxy-D-xylulose 5-phosphate. Pyruvate + D-Glyceraldehyde 3-phosphate <=> 1-Deoxy-D-xylulose 5-phosphate + CO2 (R05636, EC 2.2.1.7). Catalysed by 1-deoxy-D-xylulose-5-phosphate synthase: Saro_0161.
2. 1-Deoxy-D-xylulose 5-phosphate <=> 2-C-Methyl-D-erythritol 4-phosphate. 2-C-Methyl-D-erythritol 4-phosphate + NADP+ <=> 1-Deoxy-D-xylulose 5-phosphate + NADPH + H+ (R05688, EC 1.1.1.267). Catalysed by 1-deoxy-D-xylulose-5-phosphate reductoisomerase: Saro_1375.
3. 2-C-Methyl-D-erythritol 4-phosphate <=> 4-(Cytidine 5'-diphospho)-2-C-methyl-D-erythritol. 2-C-Methyl-D-erythritol 4-phosphate + CTP <=> 4-(Cytidine 5'-diphospho)-2-C-methyl-D-erythritol + Diphosphate (R05633, EC 2.7.7.60). Catalysed by 2-C-methyl-D-erythritol 4-phosphate cytidylyltransferase / 2-C-methyl-D-erythritol 2,4-cyclodiphosphate synthase: Saro_1925.
4. 4-(Cytidine 5'-diphospho)-2-C-methyl-D-erythritol <=> 2-Phospho-4-(cytidine 5'-diphospho)-2-C-methyl-D-erythritol. 4-(Cytidine 5'-diphospho)-2-C-methyl-D-erythritol + ATP <=> 2-Phospho-4-(cytidine 5'-diphospho)-2-C-methyl-D-erythritol + ADP (R05634, EC 2.7.1.148). Catalysed by 4-diphosphocytidyl-2-C-methyl-D-erythritol kinase: Saro_1782.
5. 2-Phospho-4-(cytidine 5'-diphospho)-2-C-methyl-D-erythritol <=> 2-C-Methyl-D-erythritol 2,4-cyclodiphosphate. 2-Phospho-4-(cytidine 5'-diphospho)-2-C-methyl-D-erythritol <=> 2-C-Methyl-D-erythritol 2,4-cyclodiphosphate + CMP (R05637, EC 4.6.1.12). Catalysed by 2-C-methyl-D-erythritol 4-phosphate cytidylyltransferase / 2-C-methyl-D-erythritol 2,4-cyclodiphosphate synthase: Saro_1925.
6. 2-C-Methyl-D-erythritol 2,4-cyclodiphosphate <=> 1-Hydroxy-2-methyl-2-butenyl 4-diphosphate. 2-C-Methyl-D-erythritol 2,4-cyclodiphosphate + 2 Reduced ferredoxin <=> 1-Hydroxy-2-methyl-2-butenyl 4-diphosphate + H2O + 2 Oxidized ferredoxin (R08689, EC 1.17.7.1). Catalysed by (E)-4-hydroxy-3-methylbut-2-enyl-diphosphate synthase: Saro_0417. Alternatively: 1-Hydroxy-2-methyl-2-butenyl 4-diphosphate + H2O + Oxidized flavodoxin <=> 2-C-Methyl-D-erythritol 2,4-cyclodiphosphate + Reduced flavodoxin (R10859, EC 1.17.7.3). Catalysed by (E)-4-hydroxy-3-methylbut-2-enyl-diphosphate synthase: Saro_0417.
7. 1-Hydroxy-2-methyl-2-butenyl 4-diphosphate <=> Isopentenyl diphosphate. 1-Hydroxy-2-methyl-2-butenyl 4-diphosphate + 2 Reduced ferredoxin + 2 H+ <=> Isopentenyl diphosphate + 2 Oxidized ferredoxin + H2O (R05884, EC 1.17.7.4). Catalysed by 4-hydroxy-3-methylbut-2-en-1-yl diphosphate reductase: Saro_1087.
8. Isopentenyl diphosphate <=> Dimethylallyl diphosphate. Reaction R01123. No gene is listed for this step.

Reaction sequence 17 (genes listed for only part of it)
1. L-Aspartate <=> 4-Phospho-L-aspartate. Reaction R00480 (Saro_3304), as in step 1 of reaction sequence 6.
2. 4-Phospho-L-aspartate <=> L-Aspartate 4-semialdehyde. Reaction R02291 (Saro_1410), as in step 2 of reaction sequence 6.
3. L-Aspartate 4-semialdehyde <=> (2S,4S)-4-Hydroxy-2,3,4,5-tetrahydrodipicolinate. L-Aspartate 4-semialdehyde + Pyruvate <=> (2S,4S)-4-Hydroxy-2,3,4,5-tetrahydrodipicolinate + H2O (R10147, EC 4.3.3.7). Catalysed by 4-hydroxy-tetrahydrodipicolinate synthase: Saro_1443, Saro_3897.
4. (2S,4S)-4-Hydroxy-2,3,4,5-tetrahydrodipicolinate <=> 2,3,4,5-Tetrahydrodipicolinate. 2,3,4,5-Tetrahydrodipicolinate + NAD+ + H2O <=> (2S,4S)-4-Hydroxy-2,3,4,5-tetrahydrodipicolinate + NADH + H+ (R04198, EC 1.17.1.8). Catalysed by 4-hydroxy-tetrahydrodipicolinate reductase: Saro_0004. Alternatively: 2,3,4,5-Tetrahydrodipicolinate + NADP+ + H2O <=> (2S,4S)-4-Hydroxy-2,3,4,5-tetrahydrodipicolinate + NADPH + H+ (R04199, EC 1.17.1.8). Catalysed by 4-hydroxy-tetrahydrodipicolinate reductase: Saro_0004.
5. 2,3,4,5-Tetrahydrodipicolinate <=> LL-2,6-Diaminoheptanedioate. Reaction R07613. No gene is listed for this step.
6. LL-2,6-Diaminoheptanedioate <=> meso-2,6-Diaminoheptanedioate (R02735, EC 5.1.1.7). Catalysed by diaminopimelate epimerase: Saro_1402.
7. meso-2,6-Diaminoheptanedioate <=> L-Lysine. meso-2,6-Diaminoheptanedioate <=> L-Lysine + CO2 (R00451, EC 4.1.1.20). Catalysed by diaminopimelate decarboxylase: Saro_2337, Saro_2675.

Reaction sequence 18 (genes listed for only part of it)
1. Chorismate <=> 4-Hydroxybenzoate. Reaction R01302. No gene is listed for this step.
2. 4-Hydroxybenzoate + all-trans-Polyprenyl diphosphate <=> 4-Hydroxy-3-polyprenylbenzoate. all-trans-Polyprenyl diphosphate + 4-Hydroxybenzoate <=> 4-Hydroxy-3-polyprenylbenzoate + Diphosphate (R05000, EC 2.5.1.39). Catalysed by 4-hydroxybenzoate polyprenyltransferase: Saro_0951.
3. 4-Hydroxy-3-polyprenylbenzoate <=> 2-Polyprenylphenol. 2-Polyprenylphenol + CO2 <=> 4-Hydroxy-3-polyprenylbenzoate (R04985, EC 4.1.1.98). Catalysed by flavin prenyltransferase: Saro_3873.
4. 2-Polyprenylphenol <=> 2-Polyprenyl-6-hydroxyphenol. Reaction R08768. No gene is listed for this step.
5. 2-Polyprenyl-6-hydroxyphenol <=> 2-Polyprenyl-6-methoxyphenol. 2-Polyprenyl-6-hydroxyphenol + S-Adenosyl-L-methionine <=> 2-Polyprenyl-6-methoxyphenol + S-Adenosyl-L-homocysteine (R08769, EC 2.1.1.222). Catalysed by 2-polyprenyl-6-hydroxyphenyl methylase / 3-demethylubiquinone-9 3-methyltransferase: Saro_3303.
6. 2-Polyprenyl-6-methoxyphenol <=> 2-Methoxy-6-all-trans-polyprenyl-1,4-benzoquinol. 2-Polyprenyl-6-methoxyphenol + Oxygen <=> 2-Methoxy-6-all-trans-polyprenyl-1,4-benzoquinol + H2O (R12658, EC 1.14.13.-). Catalysed by 2-octaprenyl-6-methoxyphenol hydroxylase: Saro_2789.
7. 2-Methoxy-6-all-trans-polyprenyl-1,4-benzoquinol <=> 5-Methoxy-2-methyl-3-(all-trans-polyprenyl)benzene-1,4-diol. S-Adenosyl-L-methionine + 2-Methoxy-6-all-trans-polyprenyl-1,4-benzoquinol <=> S-Adenosyl-L-homocysteine + 5-Methoxy-2-methyl-3-(all-trans-polyprenyl)benzene-1,4-diol (R09737, EC 2.1.1.201). Catalysed by demethylmenaquinone methyltransferase / 2-methoxy-6-polyprenyl-1,4-benzoquinol methylase: Saro_0595.

This pathway is Biosynthesis of secondary metabolites - Novosphingobium aromaticivorans.
KEGG pathway nar01110
Class: Pathway map
